Cardiolipin Biosynthesis CL(10:0/i-15:0/21:0/24:0) (PW183179)

Organism: Homo sapiens
Category: Metabolic

Description:
Cardiolipin (CL) is an important component of the inner mitochondrial membrane where it constitutes about 20% of the total lipid composition. It is essential for the optimal function of numerous enzymes that are involved in mitochondrial energy metabolism (Wikipedia). Cardiolipin biosynthesis occurs mainly in the mitochondria, but there also exists an alternative synthesis route for CDP-diacylglycerol that takes place in the endoplasmic reticulum. This second route may supplement this pathway. All membrane-localized enzymes are coloured dark green in the image. First, dihydroxyacetone phosphate (or glycerone phosphate) from glycolysis is used by the cytosolic enzyme glycerol-3-phosphate dehydrogenase [NAD(+)] to synthesize sn-glycerol 3-phosphate. Second, the mitochondrial outer membrane enzyme glycerol-3-phosphate acyltransferase esterifies an acyl-group to the sn-1 position of sn-glycerol 3-phosphate to form 1-acyl-sn-glycerol 3-phosphate (lysophosphatidic acid or LPA). Third, the enzyme 1-acyl-sn-glycerol-3-phosphate acyltransferase converts LPA into phosphatidic acid (PA or 1,2-diacyl-sn-glycerol 3-phosphate) by esterifying an acyl-group to the sn-2 position of the glycerol backbone. PA is then transferred to the inner mitochondrial membrane to continue cardiolipin synthesis. Fourth, magnesium-dependent phosphatidate cytidylyltransferase catalyzes the conversion of PA into CDP-diacylglycerol. Fifth, CDP-diacylglycerol--glycerol-3-phosphate 3-phosphatidyltransferase synthesizes phosphatidylglycerophosphate (PGP). Sixth, phosphatidylglycerophosphatase and protein-tyrosine phosphatase dephosphorylates PGP to form phosphatidylglycerol (PG). Last, cardiolipin synthase catalyzes the synthesis of cardiolipin by transferring a phosphatidyl group from a second CDP-diacylglycerol to PG. It requires a divalent metal cation cofactor.

References:
PMID 16678169, PMID 21173190, PMID 22409430, PMID 16460752